One subsystem of Gut microbiome atlas model msp_1286, a genome-scale metabolic model of [Acidaminococcus] sp. CAG:917 (metagenomic species pangenome msp_1286): 5 reactions.
The model file names no subsystems; reactions are grouped by the subsystem or pathway that their identifiers have in BiGG, VMH, KEGG or MetaCyc, so a group may be only a fragment of its pathway.

1. glycine synthase, EC 2.1.2.10
   NAD + Glycine + Tetrahydrofolate ⇌ NADH + CO2 + NH3 + 5-10-Methylenetetrahydrofolate  (cytosol)

2. glycolaldehyde:NAD+ oxidoreductase, EC 1.2.1.21
   H2O + NAD + Glycolaldehyde → NADH + 2 H+ + Glycolate  (cytosol)

3. (S)-2-Hydroxy-acid:oxygen 2-oxidoreductase, EC 1.1.3.15
   O2 + Glycolate → H2O2 + Glyoxalate  (cytosol)

4. 2-Phosphoglycolate phosphohydrolase, EC 3.1.3.18
   H2O + 2-Phosphoglycolate → Phosphate + H+ + Glycolate  (cytosol)

5. L-Glutamate:ferredoxin oxidoreductase (transaminating), EC 1.4.7.1
   2-Oxoglutarate + L-Glutamine + 2 H+ + 2 Reducedferredoxin → 2 L-Glutamate + 2 Oxidizedferredoxin  (cytosol)

Subsystem: Glyoxylate and dicarboxylate metabolism